One subsystem of AGORA2 Klebsiella pneumoniae ATCC BAA 2146, a genome-scale metabolic model of Klebsiella pneumoniae ATCC BAA 2146, version 2.01: 15 reactions and 24 genes.
Reactions are grouped by the subsystem they have in other AGORA2 strains.

- 5-amino-1-(5-phospho-D-ribosyl)imidazole + H2O => 4-Amino-5-hydroxymethyl-2-methylpyrimidine + glycolaldehyde + 0.5 O2 + phosphate in the cytoplasm. 4-amino-5-hydroxymethyl-2-methylpyrimidine synthetase, encoded by G000_RS03775.
- 4-Amino-5-hydroxymethyl-2-methylpyrimidine + ATP => 4-Amino-2-methyl-5-phosphomethylpyrimidine + ADP + H+ in the cytoplasm. hydroxymethylpyrimidine kinase (ATP) (EC 2.7.1.49), encoded by G000_RS13390.
- 4-Amino-2-methyl-5-phosphomethylpyrimidine + ATP => 2-Methyl-4-amino-5-hydroxymethylpyrimidine diphosphate + ADP in the cytoplasm. phosphomethylpyrimidine kinase (EC 2.7.4.7), encoded by 1263871.3.2898_18.peg.
- 2-Methyl-4-amino-5-hydroxymethylpyrimidine diphosphate + 4-Methyl-5-(2-phosphoethyl)-thiazole + H+ => Diphosphate + Thiamin monophosphate in the cytoplasm. thiamine-phosphate diphosphorylase (EC 2.5.1.3), encoded by G000_RS03780.
- H2O + Thiamin monophosphate => phosphate + Thiamin in the cytoplasm. Thiamin Phosphatase (EC 3.1.3.1, 3.1.3.100, 3.1.3.2), encoded by WP_002911505.1.
- ATP + Thiamin => ADP + H+ + Thiamin monophosphate in the cytoplasm. thiamine kinase (EC 2.7.1.89), encoded by G000_RS19950 or WP_004150819.1 or WP_004146797.1.
- ATP + Thiamin monophosphate => ADP + Thiamine diphosphate in the cytoplasm. thiamine-phosphate kinase (EC 2.7.4.16), encoded by WP_002891357.1 or G000_RS24260.
- 2-Methyl-4-amino-5-hydroxymethylpyrimidine diphosphate + 4-Methyl-5-[2-(phosphonooxy)ethyl]-1,3-thiazole-2-carboxylate + 2 H+ <=> CO2 + Diphosphate + Thiamin monophosphate in the cytoplasm. Thiamine-phosphate diphosphorylase, encoded by 1263871.3.4854_5.peg.
- H2O + Thiamin => 4-Amino-5-hydroxymethyl-2-methylpyrimidine + 4-Methyl-5-(2-hydroxyethyl)-thiazole + H+ in the cytoplasm. thiaminase (EC 3.5.99.2), encoded by WP_004151545.1 or WP_002894749.1 or G000_RS22210.
- 4-Methyl-5-(2-hydroxyethyl)-thiazole + ATP => 4-Methyl-5-(2-phosphoethyl)-thiazole + ADP + H+ in the cytoplasm. hydroxyethylthiazole kinase (EC 2.7.1.50), encoded by WP_004151131.1 or G000_RS13385.
- 5-amino-1-(5-phospho-D-ribosyl)imidazole + H2O + NAD+ => 4-Amino-2-methyl-5-phosphomethylpyrimidine + 2 Formate + 3 H+ + NADH in the cytoplasm. 4-amino-2-methyl-5-phosphomethylpyrimidine synthetase, no gene assigned.
- 5-amino-1-(5-phospho-D-ribosyl)imidazole + S-Adenosyl-L-methionine => 4-Amino-2-methyl-5-phosphomethylpyrimidine + carbon monoxide + 5-Deoxyadenosine + Formate + 2 H+ + L-methionine in the cytoplasm. 4-amino-2-methyl-5-phosphomethylpyrimidine synthetase, encoded by 1263871.3.4855_16.peg.
- Adenylyl-[ThiS protein] + S-sulfanylcysteine-[IscS protein] + NADPH <=> AMP + HS-[IscS protein] + NADP+ + Thiocarboxy-[ThiS protein] in the cytoplasm. tRNA uracil 4-sulfurtransferase, encoded by 1263871.3.638_15.peg.
- 1-deoxy-D-xylulose 5-phosphate + Iminoglycine + Thiocarboxy-[ThiS protein] <=> 2-[(2R,5Z)-2-Carboxy-4-methylthiazol-5(2H)-ylidene]ethyl phosphate + 2 H2O + H+ + [ThiS protein] in the cytoplasm. Thiazole synthase, encoded by 1263871.3.4851.peg.
- ATP + L-cysteine + 1-deoxy-D-xylulose 5-phosphate + L-tyrosine => 4-Hydroxy-benzyl alcohol + 4-Methyl-5-(2-phosphoethyl)-thiazole + L-alanine + AMP + CO2 + H2O + H+ + Diphosphate in the cytoplasm. thiazole phosphate synthesis, encoded by G000_RS03795 and unknown genes and G000_RS03785 and (G000_RS03790 or WP_002884183.1) and WP_002908867.1.

Genes: G000_RS03775, 1263871.3.4855_16.peg, 1263871.3.4851.peg, WP_004151131.1, G000_RS13385, G000_RS13390, 1263871.3.2898_18.peg, 1263871.3.638_15.peg, WP_002911505.1, G000_RS03795, G000_RS03785, G000_RS03790, WP_002884183.1, WP_002908867.1, G000_RS19950, WP_004150819.1, WP_004146797.1, WP_004151545.1, WP_002894749.1, G000_RS22210, WP_002891357.1, G000_RS24260, G000_RS03780, 1263871.3.4854_5.peg

Subsystem: Thiamine metabolism